filtered-Reactions.tbl (DriesClose/Validation-PaRMMoSaHN): UDP-N-acetyl-D-glucosamine biosynthesis II
Organism: an organism or community that the file does not name
7 reactions and 3 genes.

1. D-glucose-6-phosphate aldose-ketose-isomerase, EC 5.3.1.9
   D-glucose-6-phosphate ⇌ D-fructose-6-phosphate  (cytosol)
   Genes: NOEMGP_13320

2. L-glutamine:D-fructose-6-phosphate isomerase (deaminating), EC 2.6.1.16, 5.3.1.19
   L-Glutamine + D-fructose-6-phosphate ⇌ L-Glutamate + D-Glucosamine phosphate  (cytosol)
   Genes: NOEMGP_02945

3. L-glutamine:D-fructose-6-phosphate isomerase (deaminating), EC 2.6.1.16, 5.3.1.19
   L-Glutamine + 6-O-phosphonato-beta-D-fructofuranose ⇌ L-Glutamate + D-Glucosamine phosphate  (cytosol)
   Genes: NOEMGP_02945

4. beta-D-Glucose 6-phosphate ketol-isomerase, EC 5.3.1.9
   beta-D-Glucose 6-phosphate ⇌ D-fructose-6-phosphate  (cytosol)
   Genes: NOEMGP_13320

5. N-Acetyl-D-glucosamine 1-phosphate 1,6-phosphomutase, EC 5.4.2.3, 2.7.5.2
   N-Acetyl-D-glucosamine 6-phosphate ⇌ N-Acetyl-D-glucosamine1-phosphate  (cytosol)
   Genes: NOEMGP_10765

6. alpha-D-Glucose 6-phosphate ketol-isomerase, EC 5.3.1.9
   D-glucose-6-phosphate ⇌ beta-D-Glucose 6-phosphate  (cytosol)
   Genes: NOEMGP_13320

7. alpha-D-Glucose 6-phosphate ketol-isomerase, EC 5.3.1.9
   6-O-phosphonato-alpha-D-glucopyranose ⇌ 6-O-phosphonato-beta-D-fructofuranose  (cytosol)
   Genes: NOEMGP_13320

Genes: NOEMGP_02945, NOEMGP_13320, NOEMGP_10765